AGORA2 Treponema denticola ATCC 33520: CoA synthesis
Organism: Treponema denticola ATCC 33520
7 reactions and 4 genes.

- apoprotein + CoA -> acyl carrier protein + H+ + adenosine 3,5-bismonophosphate(4-) in the cytosol. acyl-carrier protein synthase (EC 2.7.8.7), encoded by HMPREF9722_RS06935. MetaNetX MNXR81542.
- 2-Dehydropantoate + H+ + NADPH <-> NADP+ + (R)-Pantoate in the cytosol. 2 dehydropantoate 2 reductase (EC 1.1.1.169), encoded by HMPREF9722_RS01140. MetaNetX MNXR1788.
- ATP + (R)-Pantothenate -> D-4-Phosphopantothenate + ADP + H+ in the cytosol. Pantothenate Kinase (EC 2.7.1.33), no gene assigned. Rhea 16376; KEGG R03018; MetaNetX MNXR103050.
- D-4-Phosphopantothenate + ATP + L-cysteine -> N-((R)-4-Phosphopantothenoyl)-L-cysteine + AMP + H+ + Diphosphate in the cytosol. Phosphopantothenate-Cysteine Ligase (EC 6.3.2.-, 6.3.2.5), no gene assigned. Rhea 25159; KEGG R04230; MetaNetX MNXR103120.
- N-((R)-4-Phosphopantothenoyl)-L-cysteine + H+ -> CO2 + Pantetheine 4-phosphate in the cytosol. Phosphopantothenoylcysteine Decarboxylase (EC 4.1.1.36), no gene assigned. Rhea 16796; KEGG R03269; MetaNetX MNXR103098.
- ATP + H+ + Pantetheine 4-phosphate -> Dephospho-CoA + Diphosphate in the cytosol. Phosphopantetheine Adenylyltransferase (Ec 2.7.7.3), encoded by HMPREF9722_RS09440. MetaNetX MNXR4514.
- ATP + Dephospho-CoA -> ADP + CoA + H+ in the cytosol. Dephospho Coenzyme A Kinase (EC 2.7.1.24), encoded by HMPREF9722_RS08160. Rhea 18248; KEGG R00130; MetaNetX MNXR97762.